lane122s000606_bin.2.s (franciscozorrilla/soil_auxo): Transport, extracellular
Organism: an organism or community that the file does not name
29 reactions and 13 genes.
The model file names no subsystems; reactions are grouped by the subsystem or pathway that their identifiers have in BiGG, VMH, KEGG or MetaCyc, so a group may be only a fragment of its pathway.

reaction | equation | compartment | EC | gene rule | PMID
ABTt: L arabinitol transport via passive diffusion | L Arabinitol [extracellular space] <-> L Arabinitol [cytosol] | several | - | - | -
ACALDt: Acetaldehyde reversible transport | Acetaldehyde [extracellular space] <-> Acetaldehyde [cytosol] | several | - | none (spontaneous) | -
AKGt2r: 2 oxoglutarate reversible transport via symport | 2-Oxoglutarate [extracellular space] + H+ [extracellular space] -> 2-Oxoglutarate [cytosol] + H+ [cytosol] | several | - | NODE_705_length_2122_cov_0_268460_3 | -
BZt: Benzoate transport (diffusion) | Benzoate [extracellular space] <-> Benzoate [cytosol] | several | - | none (spontaneous) | -
CO2t: CO2 transporter via diffusion | CO2 [extracellular space] <-> CO2 [cytosol] | several | - | none (spontaneous) | -
COt: CO transporter via diffusion | Carbon monoxide [cytosol] <-> Carbon monoxide [extracellular space] | several | - | - | -
DADNt2: Deoxyadenosine transport in via proton symport | Deoxyadenosine [extracellular space] + H+ [extracellular space] -> Deoxyadenosine [cytosol] + H+ [cytosol] | several | - | NODE_1183_length_1177_cov_1_526364_1 | -
DCYTt2: Deoxycytidine transport in via proton symport | Deoxycytidine [extracellular space] + H+ [extracellular space] -> Deoxycytidine [cytosol] + H+ [cytosol] | several | - | NODE_1183_length_1177_cov_1_526364_1 | -
DRIBabc: Deoxyribose transport via ABC system | ATP [cytosol] + Deoxyribose [extracellular space] + H2O [cytosol] -> ADP [cytosol] + Deoxyribose [cytosol] + H+ [cytosol] + Phosphate [cytosol] | several | - | NODE_1218_length_1088_cov_0_917903_1 and NODE_485_length_2877_cov_2_462143_2 | -
DURIt2: Deoxyuridine transport in via proton symport | Deoxyuridine [extracellular space] + H+ [extracellular space] -> Deoxyuridine [cytosol] + H+ [cytosol] | several | - | NODE_1183_length_1177_cov_1_526364_1 | -
GUAt2r: Guanine reversible transport via proton symport | Guanine [extracellular space] + H+ [extracellular space] -> Guanine [cytosol] + H+ [cytosol] | several | - | NODE_323_length_3850_cov_1_453485_1 or NODE_323_length_3850_cov_1_453485_2 | -
H2Ot: H2O transport via diffusion | H2O [extracellular space] <-> H2O [cytosol] | several | - | none (spontaneous) | -
HXANt2r: Hypoxanthine reversible transport via proton symport | H+ [extracellular space] + Hypoxanthine [extracellular space] -> H+ [cytosol] + Hypoxanthine [cytosol] | several | - | NODE_323_length_3850_cov_1_453485_1 or NODE_323_length_3850_cov_1_453485_2 | -
Kt2r: Potassium reversible transport  via proton symport | H+ [extracellular space] + Potassium [extracellular space] -> H+ [cytosol] + Potassium [cytosol] | several | - | NODE_568_length_2533_cov_0_758550_3 | -
MANt2: D mannose transport in via proton symport | H+ [extracellular space] + D-Mannose [extracellular space] -> H+ [cytosol] + D-Mannose [cytosol] | several | - | NODE_667_length_2209_cov_1_265478_2 | -
MEOHt2: Methanol diffusion | Methanol [extracellular space] <-> Methanol [cytosol] | several | - | - | -
NACt: Nicotinic acid transport | Nicotinate [extracellular space] <-> Nicotinate [cytosol] | several | - | - | -
NAt3_1: Sodium proton antiporter  HNA is 11 | H+ [extracellular space] + Sodium [cytosol] -> H+ [cytosol] + Sodium [extracellular space] | several | - | NODE_85_length_7394_cov_1_773814_5 | -
NH4t: Ammonia reversible transport | Ammonium [extracellular space] <-> Ammonium [cytosol] | several | - | NODE_22_length_11326_cov_2_220020_1 or NODE_22_length_11326_cov_2_220020_2 | -
OCDCEAt: Octadecenoate  n C181  transport in via uniport | Octadecenoate (n-C18:1) [extracellular space] <-> Octadecenoate (n-C18:1) [cytosol] | several | - | - | -
OROATP: Orotic acid transport inout via proton symporter | H+ [extracellular space] + Orotate [extracellular space] -> H+ [cytosol] + Orotate [cytosol] | several | - | - | -
PHEMEt: Heme transport | Protoheme [extracellular space] <-> Protoheme [cytosol] | several | - | - | -
PIt2r: Phosphate reversible transport via symport | H+ [extracellular space] + Phosphate [extracellular space] -> H+ [cytosol] + Phosphate [cytosol] | several | - | NODE_326_length_3824_cov_1_807846_2 | -
SPMDt3i: Spermidine transport in via proton antiport | H+ [extracellular space] + Spermidine [cytosol] -> H+ [cytosol] + Spermidine [extracellular space] | several | - | NODE_203_length_4989_cov_1_503664_4 | -
THMt2: Thiamine transport in via proton symport | H+ [extracellular space] + Thiamin [extracellular space] -> H+ [cytosol] + Thiamin [cytosol] | several | - | - | -
THYMt: Thymine reversible transport via facilated diffusion | Thymine [extracellular space] <-> Thymine [cytosol] | several | - | - | -
URAt: Uracil transport via facilated diffusion | Uracil [extracellular space] <-> Uracil [cytosol] | several | - | - | -
URIt2: Uridine transport in via proton symport | H+ [extracellular space] + Uridine [extracellular space] -> H+ [cytosol] + Uridine [cytosol] | several | - | NODE_1183_length_1177_cov_1_526364_1 | -
XYLt: D xylose reversible transport | D-Xylose [extracellular space] <-> D-Xylose [cytosol] | several | - | - | -

Genes: NODE_705_length_2122_cov_0_268460_3, NODE_1183_length_1177_cov_1_526364_1, NODE_1218_length_1088_cov_0_917903_1, NODE_485_length_2877_cov_2_462143_2, NODE_323_length_3850_cov_1_453485_1, NODE_323_length_3850_cov_1_453485_2, NODE_568_length_2533_cov_0_758550_3, NODE_667_length_2209_cov_1_265478_2, NODE_85_length_7394_cov_1_773814_5, NODE_22_length_11326_cov_2_220020_1, NODE_22_length_11326_cov_2_220020_2, NODE_326_length_3824_cov_1_807846_2, NODE_203_length_4989_cov_1_503664_4